One subsystem of bin48.mdl (vicru93/Community-scale-metabolic-modelling-in-AD), a genome-scale metabolic model of an organism or community that the file does not name: 11 reactions and 29 genes.
The model file names no subsystems; reactions are grouped by the subsystem or pathway that their identifiers have in BiGG, VMH, KEGG or MetaCyc, so a group may be only a fragment of its pathway.

reaction | equation | compartment | EC | gene rule | PMID
GTP:oxaloacetate carboxy-lyase (adding GTP;phosphoenolpyruvate-forming) | Oxaloacetate + GTP → CO2 + GDP + Phosphoenolpyruvate | cytosol | 4.1.1.32 | bin48.fa_assembly.RAST.CDS.646_mRNA and bin48.fa_assembly.RAST.CDS.646 | -
2-phospho-D-glycerate hydro-lyase (phosphoenolpyruvate-forming) | 2-Phospho-D-glycerate ⇌ H2O + Phosphoenolpyruvate | cytosol | 4.2.1.11 | bin48.fa_assembly.RAST.CDS.160 and bin48.fa_assembly.RAST.CDS.160_mRNA and bin48.fa_assembly.RAST.CDS.159_mRNA and bin48.fa_assembly.RAST.CDS.159 | -
D-glyceraldehyde-3-phosphate aldose-ketose-isomerase | Glyceraldehyde3-phosphate ⇌ Glycerone-phosphate | cytosol | 5.3.1.1 | bin48.fa_assembly.RAST.CDS.58_mRNA and bin48.fa_assembly.RAST.CDS.58 | -
2-Phospho-D-glycerate 2,3-phosphomutase | 2-Phospho-D-glycerate ⇌ 3-Phosphoglycerate | cytosol | 5.4.2.11, 5.4.2.12, 5.4.2.1 | bin48.fa_assembly.RAST.CDS.944_mRNA and bin48.fa_assembly.RAST.CDS.944 | -
ATP:3-phospho-D-glycerate 1-phosphotransferase | ATP + 3-Phosphoglycerate ⇌ ADP + 1,3-Bisphospho-D-glycerate | cytosol | 2.7.2.3 | bin48.fa_assembly.RAST.CDS.22 and bin48.fa_assembly.RAST.CDS.22_mRNA | -
pyruvate:thiamin diphosphate acetaldehydetransferase (decarboxylating) | Pyruvate + TPP + H+ → CO2 + 2-Hydroxyethyl-ThPP | cytosol | 1.2.4.1, 2.2.1.6, 4.1.1.1 | (bin48.fa_assembly.RAST.CDS.389_mRNA and bin48.fa_assembly.RAST.CDS.389) or (bin48.fa_assembly.RAST.CDS.388_mRNA and bin48.fa_assembly.RAST.CDS.388) | -
alpha-D-Glucose 1-phosphate 1,6-phosphomutase | Glucose-1-phosphate ⇌ D-glucose-6-phosphate | cytosol | 5.4.2.2, 5.4.2.5 | bin48.fa_assembly.RAST.CDS.1043 and bin48.fa_assembly.RAST.CDS.1043_mRNA | -
D-glucose-6-phosphate aldose-ketose-isomerase | D-glucose-6-phosphate ⇌ D-fructose-6-phosphate | cytosol | 5.3.1.9 | bin48.fa_assembly.RAST.CDS.380 and bin48.fa_assembly.RAST.CDS.379 and bin48.fa_assembly.RAST.CDS.379_mRNA and bin48.fa_assembly.RAST.CDS.380_mRNA | -
D-glucose 1-epimerase | D-Glucose ⇌ beta-D-Glucose | cytosol | 5.1.3.3 | bin48.fa_assembly.RAST.CDS.1283 and bin48.fa_assembly.RAST.CDS.1283_mRNA | -
pyruvate:ferredoxin 2-oxidoreductase (CoA-acetylating) | CoA + Pyruvate + 2 Oxidizedferredoxin → CO2 + Acetyl-CoA + H+ + 2 Reducedferredoxin | cytosol | 1.2.7.1, 1.2.7.- | (bin48.fa_assembly.RAST.CDS.33 and bin48.fa_assembly.RAST.CDS.81) or (bin48.fa_assembly.RAST.CDS.80 and bin48.fa_assembly.RAST.CDS.34) or (bin48.fa_assembly.RAST.CDS.35 and bin48.fa_assembly.RAST.CDS.81) | -
phosphoglucose mutase | Glucose-1-phosphate ⇌ 6-O-phosphonato-alpha-D-glucopyranose | cytosol | 5.4.2.2 | bin48.fa_assembly.RAST.CDS.1043 and bin48.fa_assembly.RAST.CDS.1043_mRNA | -

Genes: bin48.fa_assembly.RAST.CDS.646_mRNA, bin48.fa_assembly.RAST.CDS.646, bin48.fa_assembly.RAST.CDS.58_mRNA, bin48.fa_assembly.RAST.CDS.58, bin48.fa_assembly.RAST.CDS.22, bin48.fa_assembly.RAST.CDS.22_mRNA, bin48.fa_assembly.RAST.CDS.944_mRNA, bin48.fa_assembly.RAST.CDS.944, bin48.fa_assembly.RAST.CDS.389_mRNA, bin48.fa_assembly.RAST.CDS.389, bin48.fa_assembly.RAST.CDS.388_mRNA, bin48.fa_assembly.RAST.CDS.388, bin48.fa_assembly.RAST.CDS.160, bin48.fa_assembly.RAST.CDS.160_mRNA, bin48.fa_assembly.RAST.CDS.159_mRNA, bin48.fa_assembly.RAST.CDS.159, bin48.fa_assembly.RAST.CDS.1043, bin48.fa_assembly.RAST.CDS.1043_mRNA, bin48.fa_assembly.RAST.CDS.380, bin48.fa_assembly.RAST.CDS.379, bin48.fa_assembly.RAST.CDS.379_mRNA, bin48.fa_assembly.RAST.CDS.380_mRNA, bin48.fa_assembly.RAST.CDS.1283, bin48.fa_assembly.RAST.CDS.1283_mRNA, bin48.fa_assembly.RAST.CDS.33, bin48.fa_assembly.RAST.CDS.81, bin48.fa_assembly.RAST.CDS.80, bin48.fa_assembly.RAST.CDS.34, bin48.fa_assembly.RAST.CDS.35

Subsystem: Glycolysis / Gluconeogenesis